AGORA2 Escherichia coli KTE161: Pentose and glucuronate interconversions
Organism: Escherichia coli KTE161
29 reactions and 49 genes.

reaction | equation | compartment | EC | gene rule | PMID
2DDPENGAL: 2-dehydro-3-deoxy-D-pentonate aldolase | 2-Dehydro-3-deoxy-L-pentonate <=> glycolaldehyde + Pyruvate | cytosol | - | WP_001198725.1 | -
DHDOFGA: 2-Dehydro-3-deoxy-D-fuconate glycolaldehyde | 2-Dehydro-3-deoxy-D-fuconate <=> (R)-lactaldehyde + Pyruvate | cytosol | - | WP_001198725.1 | -
LCARR: lacaldehyde reductase (R-propane-1,2-diol forming) | H+ + (R)-lactaldehyde + NADH <=> (R)-propane-1,2-diol + NAD+ | cytosol | 1.1.1.77 | WP_000013588.1 or A31G_RS21925 | -
A5PISO: arabinose-5-phosphate isomerase | D-ribulose 5-phosphate(2-) <=> D-Arabinose 5-phosphate | cytosol | 5.3.1.13 | (A31G_RS19665 or A31G_RS20115) or A31G_RS21715 | -
ARABDPT: ATP:D-arabinose 5-phosphotransferase | D-Arabinose + ATP <=> ADP + D-Arabinose 5-phosphate + H+ | cytosol | - | WP_000127091.1 or A31G_RS16960 | -
ALTRH: altronate hydrolase | D-Altronate => 2-Dehydro-3-deoxy-D-gluconate + H2O | cytosol | 4.2.1.7 | A31G_RS20785 | -
DDGLK: 2-dehydro-3-deoxygluconokinase | 2-Dehydro-3-deoxy-D-gluconate + ATP => 2-Dehydro-3-deoxy-D-gluconate 6-phosphate + ADP + H+ | cytosol | 2.7.1.178, 2.7.1.45 | A31G_RS18085 | -
DGC3D2: 2-deoxy-D-gluconate 3-dehydrogenase | 2-Dehydro-3-deoxy-D-gluconate + NAD+ <=> 2,5-Diketo-3-deoxy-D-gluconate + H+ + NADH | cytosol | - | A31G_RS21720 or WP_000603502.1 | -
ARAI: L-arabinose isomerase | L-arabinose <=> L-Ribulose | cytosol | 5.3.1.4 | (A31G_RS13030 or WP_000151734.1) or (A31G_RS02630 or A31G_RS02560 or A31G_RS04905 or WP_001573443.1) | -
DOGDH: 2-deoxy-D-gluconate 3-dehydrogenase | 2-Deoxy-D-gluconate + NAD+ <=> 3-Dehydro-2-deoxy-D-gluconate + H+ + NADH | cytosol | - | A31G_RS21720 | -
DRIBI: D ribose aldose ketose isomerase | D-ribose <=> D-ribulose | cytosol | - | A31G_RS06495 | -
GLACOR: L-Galactono-1,4-lactone:oxygen 3-oxidoreductase | L-Galactono-1,4-lactone + O2 <=> L-ascorbate + Hydrogen peroxide + H+ | cytosol | - | WP_000853959.1 | -
GLCNOR: D-Gluconate:NAD+ 5-oxidoreductase | D-gluconate + NAD+ <=> 5-Dehydro-D-gluconate + H+ + NADH | cytosol | - | WP_000998695.1 | -
GLRNTPT: ATP:D-galacturonate 1-phosphotransferase | ATP + D-Galacturonate <=> ADP + D-Galacturonate 1-phosphate | cytosol | - | WP_001295424.1 | -
GUI1: glucuronate isomerase (D-glucuronate) | D-glucuronate <=> D-Fructuronate | cytosol | 5.3.1.12 | WP_000187442.1 or A31G_RS20790 | -
MANAO: Mannonate oxidoreductase | D-Mannonate + NAD+ <=> D-Fructuronate + H+ + NADH | cytosol | 1.1.1.57 | (A31G_RS13650 or A31G_RS05255 or WP_000527809.1) or WP_000208194.1 | -
GUI2: glucuronate isomerase (D-galacturonate) | D-Galacturonate <=> D-Tagaturonate | cytosol | 5.3.1.12 | WP_000187442.1 or A31G_RS20790 | -
TAGURr: tagaturonate reductase | D-Altronate + NAD+ <=> H+ + NADH + D-Tagaturonate | cytosol | 1.1.1.58 | WP_000854633.1 or A31G_RS05365 | -
KG6PDC: 3-keto-L-gulonate 6-phosphate decarboxylase | 3-keto-L-gulonate-6-phosphate + H+ => CO2 + L-Xylulose 5-phosphate | cytosol | 4.1.1.85 | A31G_RS14525 | -
RB5PE: L-ribulose-5-phosphate 3-epimerase | L-Ribulose 5-phosphate <=> L-Xylulose 5-phosphate | cytosol | 5.1.3.22, 5.-.-.- | 1182733.3.1801_37.peg or 1182733.3.894_38.peg | -
MNNH: D-mannonate hydrolyase | D-Mannonate => 2-Dehydro-3-deoxy-D-gluconate + H2O | cytosol | 4.2.1.8 | WP_000438582.1 or A31G_RS13655 | -
PRKIN: ATP:D-ribulose-5-phosphate 1-phosphotransferase | ATP + D-ribulose 5-phosphate(2-) <=> ADP + H+ + D-Ribulose 1,5-bisphosphate | cytosol | 2.7.1.19 | WP_001274680.1 or A31G_RS13360 | -
RBP4E: L-ribulose-phosphate 4-epimerase | L-Ribulose 5-phosphate <=> D-xylulose 5-phosphate(2-) | cytosol | 5.1.3.4 | WP_000888666.1 or A31G_RS13035 | -
RMK2: Rhamnulokinase | ATP + L-xylulose <=> ADP + H+ + L-Xylulose 1-phosphate | cytosol | 2.7.1.5 | WP_000144059.1 or A31G_RS15990 | -
UDPG46HL: UDP-glucose 4,6-hydro-lyase (UDP-4-dehydro-6-deoxy-D-glucose-forming) | UDPglucose <=> H2O + UDP-4-dehydro-6-deoxy-D-glucose | cytosol | - | A31G_RS13655 or WP_000438582.1 | -
UDPGDr: UDPglucoseNAD+ oxidoreductase | H2O + 2 NAD+ + UDPglucose <=> 3 H+ + 2 NADH + UDP-D-glucuronate | cytosol | 1.1.1.22 | WP_000704851.1 or A31G_RS02670 | -
XYLI1: xylose isomerase | aldehydo-D-xylose <=> D-xylulose | cytosol | 5.3.1.5 | (A31G_RS17875 or WP_001149591.1) or (WP_000789986.1 or A31G_RS15405) | -
3DGUR: 3-Dehydro-L-gulonate:NAD+ 2-oxidoreductase | 3-dehydro-L-gulonate + NADP+ <=> (4R,5S)-4,5,6-trihydroxy-2,3-dioxohexanoate + H+ + NADPH | cytosol | 1.1.1.130 | (A31G_RS17825 or WP_001753186.1) or (A31G_RS17825 or WP_001753186.1) | -
DOGULNR: 2,3 dioxo-L-gulonate reductase | (4R,5S)-4,5,6-trihydroxy-2,3-dioxohexanoate + H+ + NADH => 3-dehydro-L-gulonate + NAD+ | cytosol | 1.1.1.- | (WP_001753186.1 or A31G_RS17825) or (A31G_RS17825 or WP_001753186.1) | -

Genes: WP_001198725.1, A31G_RS17825, WP_001753186.1, A31G_RS19665, A31G_RS20115, A31G_RS21715, A31G_RS20785, WP_000127091.1, A31G_RS16960, A31G_RS13030, WP_000151734.1, A31G_RS02630, A31G_RS02560, A31G_RS04905, WP_001573443.1, A31G_RS18085, A31G_RS21720, WP_000603502.1, A31G_RS06495, WP_000853959.1, WP_000998695.1, WP_001295424.1, WP_000187442.1, A31G_RS20790, A31G_RS14525, WP_000013588.1, A31G_RS21925, A31G_RS13650, A31G_RS05255, WP_000527809.1, WP_000208194.1, WP_000438582.1, A31G_RS13655, WP_001274680.1, A31G_RS13360, 1182733.3.1801_37.peg, 1182733.3.894_38.peg, WP_000888666.1, A31G_RS13035, WP_000144059.1, A31G_RS15990, WP_000854633.1, A31G_RS05365, WP_000704851.1, A31G_RS02670, A31G_RS17875, WP_001149591.1, WP_000789986.1, A31G_RS15405